Reactions with no subsystem in an organism or community that the file does not name (part 3 of 4)
Subsystem of model_updatedBiggDatabase (BioSystemsUM/bit-analysis), a genome-scale metabolic model of an organism or community that the file does not name. It holds 545 reactions and 283 genes.

reaction | equation | compartment | EC | gene rule | PMID
3ocpalm9eACP c+h c+nadph c→3hcpalm9eACP c+nadp c | h c H+ + nadph c Nicotinamide adenine dinucleotide phosphate - reduced + 3ocpalm9eACP c 3-oxo-cis-palm-9-eoyl-[acyl-carrier protein] -> 3hcpalm9eACP c (R)-3-hydroxy-cis-palm-9-eoyl-[acyl-carrier protein] + nadp c Nicotinamide adenine dinucleotide phosphate | cytosol | 1.1.1.100 | WP_014621399 or WP_002949780 | -
3hcpalm9eACP c→h2o c+t3c9palmeACP c | 3hcpalm9eACP c (R)-3-hydroxy-cis-palm-9-eoyl-[acyl-carrier protein] -> h2o c H2O H2O + t3c9palmeACP c Trans-3-cis-9-palmitoleoyl-[acyl-carrier protein] | cytosol | 4.2.1.61 | WP_002885470 | -
cys L c+h c+nadph c→ala L c+h2s c+nadp c | h c H+ + nadph c Nicotinamide adenine dinucleotide phosphate - reduced + cys L c L-Cysteine -> nadp c Nicotinamide adenine dinucleotide phosphate + ala L c L-Alanine + h2s c Hydrogen sulfide | cytosol | - | WP_011680670 or WP_002949814 | -
ala L c+atp c+trnaala c→alatrna c+amp c+ppi c | trnaala c TRNA(Ala) + ala L c L-Alanine + atp c ATP C10H12N5O13P3 -> amp c AMP C10H12N5O7P + alatrna c L-Alanyl-tRNA(Ala) + ppi c Diphosphate | cytosol | 6.1.1.7 | WP_002949898 | -
ala L c⇌ala D c | ala L c L-Alanine <-> ala D c D-Alanine | cytosol | 5.1.1.1 | WP_014621948 | -
2.0ala D c+atp c⇌adp c+alaala c+h c+pi c | 2 ala D c D-Alanine + atp c ATP C10H12N5O13P3 <-> pi c Phosphate + adp c ADP C10H12N5O10P2 + h c H+ + alaala c D-Alanyl-D-alanine | cytosol | 6.3.2.4 | WP_014621882 | -
alaala c+atp c+ugmd c→adp c+h c+pi c+ugmda c | alaala c D-Alanyl-D-alanine + ugmd c UDP-N-acetylmuramoyl-L-alanyl-D-gamma-glutamyl-meso-2,6-diaminopimelate + atp c ATP C10H12N5O13P3 -> pi c Phosphate + adp c ADP C10H12N5O10P2 + h c H+ + ugmda c UDP-N-acetylmuramoyl-L-alanyl-D-glutamyl-meso-2,6-diaminopimeloyl-D-alanyl-D-alanine | cytosol | 6.3.2.10 | WP_014608619 | -
h c+ddeacp c+malacp c→co2 c+3oxtdacp c+acp c | h c H+ + ddeacp c Dodecanoyl acyl carrier protein + malacp_c_Malonyl acyl carrier protein -> co2 c CO2 CO2 + 3oxtdacp c 3 Oxotetradecanoyl acyl carrier protein + acp c Acyl carrier Protein | cytosol | - | WP_011680782 | -
h c+nadph c+3oxtdacp c→nadp c+3htdacp c | h c H+ + nadph c Nicotinamide adenine dinucleotide phosphate - reduced + 3oxtdacp c 3 Oxotetradecanoyl acyl carrier protein -> nadp c Nicotinamide adenine dinucleotide phosphate + 3htdacp c 3R 3 Hydroxytetradecanoyl acyl carrier protein | cytosol | - | WP_002949780 | -
3htdacp c→h2o c+2ttdeacp c | 3htdacp c 3R 3 Hydroxytetradecanoyl acyl carrier protein -> 2ttdeacp c Trans Tetradec 2 enoyl acyl carrier protein + h2o c H2O H2O | cytosol | - | WP_002885470 | -
h c+2.0pyr c→alac S c+co2 c | h c H+ + 2 pyr c Pyruvate -> co2 c CO2 CO2 + alac S c (S)-2-Acetolactate | cytosol | 2.2.1.6 | WP_014622011 or WP_002949243 or WP_002950643 or WP_011226635 | -
h c+orot5p c→co2 c+ump c | h c H+ + orot5p c Orotidine 5'-phosphate -> co2 c CO2 CO2 + ump c UMP C9H11N2O9P | cytosol | 4.1.1.23 | WP_014621553 | -
h c+h2o c+5mcsn c→nh4 c+thym c | h c H+ + 5mcsn c 5-Methylcytosine + h2o c H2O H2O -> thym c Thymine C5H6N2O2 + nh4 c Ammonium | cytosol | 3.5.4.1 | WP_014608735 | -
4mop c+h c+nadh c⇌nad c+2hxic L c | h c H+ + nadh c Nicotinamide adenine dinucleotide - reduced + 4mop c 4-Methyl-2-oxopentanoate <-> nad c Nicotinamide adenine dinucleotide + 2hxic L c L 2 hydroxyisocaproate | cytosol | - | WP_014621038 | -
nad c+pphn c→34hpp c+co2 c+nadh c | pphn c Prephenate + nad c Nicotinamide adenine dinucleotide -> nadh c Nicotinamide adenine dinucleotide - reduced + co2 c CO2 CO2 + 34hpp c 3-(4-Hydroxyphenyl)pyruvate | cytosol | 1.3.1.12 | WP_014621368 | -
nad c+hmpscoa c⇌h c+nadh c+sbzcoa c | hmpscoa c (Hydroxymethylphenyl)succinyl-CoA + nad c Nicotinamide adenine dinucleotide <-> sbzcoa c O-Succinylbenzoyl-CoA + h c H+ + nadh c Nicotinamide adenine dinucleotide - reduced | cytosol | - | WP_002949780 | -
h c+malACP c+malcoame c→co2 c+coa c+ogmeACP c | h c H+ + malACP c Malonyl-[acyl-carrier protein] + malcoame c Malonyl-CoA methyl ester -> co2 c CO2 CO2 + ogmeACP c 3-Oxo-glutaryl-[acyl-carrier protein] methyl ester + coa c Coenzyme A | cytosol | - | WP_002949773 | -
h c+h2o c+al26da c→26dap LL c+ac c | h c H+ + al26da c N6 Acetyl LL 2 6 diaminoheptanedioate + h2o c H2O H2O -> ac c Acetate + 26dap LL c LL-2,6-Diaminoheptanedioate | cytosol | - | WP_014621327 or WP_011681671 | -
h c+nadph c+3oxhdacp c→nadp c+3hpaacp c | h c H+ + nadph c Nicotinamide adenine dinucleotide phosphate - reduced + 3oxhdacp c 3 Oxohexadecanoyl acp -> nadp c Nicotinamide adenine dinucleotide phosphate + 3hpaacp c 3R 3 Hydroxypalmitoyl acyl carrier protein | cytosol | - | WP_002949780 | -
3hpaacp c→h2o c+2thdeacp c | 3hpaacp c 3R 3 Hydroxypalmitoyl acyl carrier protein -> 2thdeacp c Trans Hexadec 2 enoyl acyl carrier protein + h2o c H2O H2O | cytosol | - | WP_002885470 | -
h c+malACP c+palmACP c→3ooctdACP c+ACP c+co2 c | h c H+ + malACP c Malonyl-[acyl-carrier protein] + palmACP c Palmitoyl-ACP (n-C16:0ACP) -> 3ooctdACP c 3-Oxooctadecanoyl-[acyl-carrier protein] + co2 c CO2 CO2 + ACP c Acyl carrier protein | cytosol | 2.3.1.41 | WP_002949773 or WP_011680782 | -
h c+pi c+tdeACP c→ACP c+ttdceap c | pi c Phosphate + h c H+ + tdeACP c Cis-tetradec-7-enoyl-[acyl-carrier protein] (n-C14:1) -> ACP c Acyl carrier protein + ttdceap c Tetradecanoyl-phosphate (n-C14:1) | cytosol | - | WP_011680588 | -
glyc3p c+ttdceap c→1tdec7eg3p c+h c+pi c | glyc3p c Glycerol 3-phosphate + ttdceap c Tetradecanoyl-phosphate (n-C14:1) -> pi c Phosphate + h c H+ + 1tdec7eg3p c 1-tetradec-7-enoyl-sn-glycerol 3-phosphate | cytosol | - | WP_002950167 | -
atp c+btn c+h c→ppi c+btamp c | h c H+ + btn c Biotin + atp c ATP C10H12N5O13P3 -> btamp c Biotinyl 5 AMP C20H27N7O9PS + ppi c Diphosphate | cytosol | 6.3.4.9, 6.3.4.11, 6.3.4.10, 6.3.4.15, 6.2.1.11 | WP_011681223 | -
accoa c+h c+malACP c→actACP c+co2 c+coa c | accoa c Acetyl-CoA + h c H+ + malACP c Malonyl-[acyl-carrier protein] -> actACP c Acetoacetyl-ACP + co2 c CO2 CO2 + coa c Coenzyme A | cytosol | 2.3.1.180 | WP_002949773 or WP_011680782 | -
glu L c+4met2obut c⇌akg c+h c+met L c | 4met2obut c 4-Methylthio-2-oxobutanoate + glu L c L-Glutamate <-> akg c 2-Oxoglutarate + h c H+ + met L c L-Methionine | cytosol | 2.6.1.57, 2.6.1.5 | WP_011680586 or WP_014621227 or WP_014621460 or WP_011226456 or WP_011680761 | -
akg c+phe L c⇌glu L c+phpyr c | akg c 2-Oxoglutarate + phe L c L-Phenylalanine <-> phpyr c Phenylpyruvate + glu L c L-Glutamate | cytosol | 2.6.1.57, 2.6.1.5, 2.6.1.1, 2.6.1.9 | WP_011680586 or WP_014621227 or WP_014621460 or WP_011226456 or WP_011680761 | -
akg c+4hglu c⇌glu L c+4h2oxg c | akg c 2-Oxoglutarate + 4hglu c 4-Hydroxy-L-glutamate <-> glu L c L-Glutamate + 4h2oxg c D 4 Hydroxy 2 oxoglutarate | cytosol | - | WP_011680586 or WP_014621227 or WP_014621460 or WP_011226456 or WP_011680761 | -
glu L c+imacp c→akg c+hisp c | glu L c L-Glutamate + imacp c 3-(Imidazol-4-yl)-2-oxopropyl phosphate -> akg c 2-Oxoglutarate + hisp c L-Histidinol phosphate | cytosol | 2.6.1.9 | WP_011681272 | -
akg c+ile L c⇌3mop c+glu L c | akg c 2-Oxoglutarate + ile L c L-Isoleucine <-> glu L c L-Glutamate + 3mop c (S)-3-Methyl-2-oxopentanoate | cytosol | 2.6.1.42 | WP_014621339 | -
3mop c+phe L c⇌ile L c+phpyr c | 3mop c (S)-3-Methyl-2-oxopentanoate + phe L c L-Phenylalanine <-> phpyr c Phenylpyruvate + ile L c L-Isoleucine | cytosol | - | WP_011680586 or WP_014621227 or WP_014621460 or WP_011226456 or WP_011680761 | -
phe L c+indpyr c⇌phpyr c+trp L c | indpyr c Indolepyruvate C11H8NO3 + phe L c L-Phenylalanine <-> phpyr c Phenylpyruvate + trp L c L-Tryptophan | cytosol | - | WP_011680586 or WP_014621227 or WP_014621460 or WP_011226456 or WP_011680761 | -
4mop c+trp L c⇌leu L c+indpyr c | trp L c L-Tryptophan + 4mop c 4-Methyl-2-oxopentanoate <-> indpyr c Indolepyruvate C11H8NO3 + leu L c L-Leucine | cytosol | - | WP_011680586 or WP_014621227 or WP_014621460 or WP_011226456 or WP_011680761 | -
atp c+leu L c+trnaleu c→amp c+leutrna c+ppi c | leu L c L-Leucine + trnaleu c TRNA(Leu) + atp c ATP C10H12N5O13P3 -> amp c AMP C10H12N5O7P + leutrna c L-Leucyl-tRNA(Leu) + ppi c Diphosphate | cytosol | 6.1.1.4 | WP_014621119 | -
atp c+trnatrp c+trp L c→amp c+ppi c+trptrna c | trp L c L-Tryptophan + atp c ATP C10H12N5O13P3 + trnatrp c TRNA(Trp) -> amp c AMP C10H12N5O7P + ppi c Diphosphate + trptrna c L-Tryptophanyl-tRNA(Trp) | cytosol | 6.1.1.2 | WP_014622070 | -
3mop c+h c+nadh c⇌nad c+2h3mp c | h c H+ + nadh c Nicotinamide adenine dinucleotide - reduced + 3mop c (S)-3-Methyl-2-oxopentanoate <-> nad c Nicotinamide adenine dinucleotide + 2h3mp c 2 hydroxy 3 methyl pentanoate | cytosol | - | WP_014621038 | -
atp c+nad c→adp c+h c+nadp c | nad c Nicotinamide adenine dinucleotide + atp c ATP C10H12N5O13P3 -> adp c ADP C10H12N5O10P2 + h c H+ + nadp c Nicotinamide adenine dinucleotide phosphate | cytosol | 2.7.1.23 | WP_041829076 | -
h c+nadph c+aaacp c→nadp c+3hbacp c | h c H+ + nadph c Nicotinamide adenine dinucleotide phosphate - reduced + aaacp c Acetoacetyl acyl carrier protein -> nadp c Nicotinamide adenine dinucleotide phosphate + 3hbacp c 3R 3 Hydroxybutanoyl acyl carrier protein | cytosol | - | WP_002949780 | -
3hbacp c→h2o c+2beacp c | 3hbacp c 3R 3 Hydroxybutanoyl acyl carrier protein -> 2beacp c But 2 enoyl acyl carrier protein + h2o c H2O H2O | cytosol | - | WP_002885470 | -
h c+decacp c+malacp c→co2 c+3oxddacp c+acp c | h c H+ + malacp_c_Malonyl acyl carrier protein + decacp c Decanoyl acyl carrier protein -> co2 c CO2 CO2 + 3oxddacp c 3 Oxododecanoyl acyl carrier protein + acp c Acyl carrier Protein | cytosol | - | WP_011680782 | -
adp c+h c+pep c→atp c+pyr c | adp c ADP C10H12N5O10P2 + h c H+ + pep c Phosphoenolpyruvate -> pyr c Pyruvate + atp c ATP C10H12N5O13P3 | cytosol | 2.7.1.40 | WP_014621699 | -
accoa c+h2o c+pyr c→coa c+h c+citm c | accoa c Acetyl-CoA + pyr c Pyruvate + h2o c H2O H2O -> h c H+ + citm c Citramalate + coa c Coenzyme A | cytosol | - | WP_014621700 | -
h c+malacp c+tdeacp c→co2 c+3oxhdacp c+acp c | h c H+ + malacp_c_Malonyl acyl carrier protein + tdeacp c Tetradecanoyl acyl carrier protein -> 3oxhdacp c 3 Oxohexadecanoyl acp + co2 c CO2 CO2 + acp c Acyl carrier Protein | cytosol | - | WP_011680782 | -
23dhdp c+h c+nadph c→nadp c+thdp c | 23dhdp c 2,3-Dihydrodipicolinate + h c H+ + nadph c Nicotinamide adenine dinucleotide phosphate - reduced -> thdp c 2,3,4,5-Tetrahydrodipicolinate + nadp c Nicotinamide adenine dinucleotide phosphate | cytosol | 1.3.1.26 | WP_004197279 | -
h2o c+succoa c+thdp c→coa c+sl2a6o c | thdp c 2,3,4,5-Tetrahydrodipicolinate + succoa c Succinyl-CoA + h2o c H2O H2O -> sl2a6o c N-Succinyl-2-L-amino-6-oxoheptanedioate + coa c Coenzyme A | cytosol | 2.3.1.117 | WP_002951996 | -
h c+udpglcur c→co2 c+udpxyl c | h c H+ + udpglcur c UDP-D-glucuronate -> co2 c CO2 CO2 + udpxyl c UDP-D-xylose | cytosol | 4.1.1.35 | WP_011681394 or WP_002947383 | -
air c+co2 c⇌5aizc c+h c | co2 c CO2 CO2 + air c 5-amino-1-(5-phospho-D-ribosyl)imidazole <-> h c H+ + 5aizc c 5-amino-1-(5-phospho-D-ribosyl)imidazole-4-carboxylate | cytosol | 4.1.1.21 | WP_002948169 | -
5aizc c+asp L c+atp c→25aics c+adp c+h c+pi c | 5aizc c 5-amino-1-(5-phospho-D-ribosyl)imidazole-4-carboxylate + asp L c L-Aspartate + atp c ATP C10H12N5O13P3 -> pi c Phosphate + adp c ADP C10H12N5O10P2 + h c H+ + 25aics c (S)-2-[5-Amino-1-(5-phospho-D-ribosyl)imidazole-4-carboxamido]succinate | cytosol | 6.3.2.6 | WP_011680589 | -
h c+nadph c+ribflv c→nadp c+ribflvRD c | h c H+ + nadph c Nicotinamide adenine dinucleotide phosphate - reduced + ribflv c Riboflavin C17H20N4O6 -> nadp c Nicotinamide adenine dinucleotide phosphate + ribflvRD c Reduced riboflavin C17H22N4O6 | cytosol | 1.5.1.30, 1.5.1.41 | WP_011681198 | -
e4p c+h2o c+nad c⇌4per c+2.0h c+nadh c | nad c Nicotinamide adenine dinucleotide + h2o c H2O H2O + e4p c D-Erythrose 4-phosphate <-> 2 h c H+ + nadh c Nicotinamide adenine dinucleotide - reduced + 4per c 4-Phospho-D-erythronate | cytosol | 1.2.1.72 | WP_014621967 | -
h c+o2 c+pi c+pyr c→actp c+co2 c+h2o2 c | pi c Phosphate + h c H+ + pyr c Pyruvate + o2 c O2 O2 -> h2o2 c Hydrogen peroxide + co2 c CO2 CO2 + actp c Acetyl phosphate | cytosol | - | WP_014622011 or WP_002950643 | -
h c+ocdcaACP c+pi c→ACP c+ocdcap c | pi c Phosphate + h c H+ + ocdcaACP c Octadecanoyl-ACP (n-C18:0ACP) -> ocdcap c Octadecanoyl-phosphate (n-C18:0) + ACP c Acyl carrier protein | cytosol | - | WP_011680588 | -
glyc3p c+ocdcap c→1odecg3p c+h c+pi c | ocdcap c Octadecanoyl-phosphate (n-C18:0) + glyc3p c Glycerol 3-phosphate -> pi c Phosphate + 1odecg3p c 1-octadecanoyl-sn-glycerol 3-phosphate + h c H+ | cytosol | - | WP_002950167 | -
ddcaACP c+h c+malACP c→3omrsACP c+ACP c+co2 c | h c H+ + malACP c Malonyl-[acyl-carrier protein] + ddcaACP c Dodecanoyl-ACP (n-C12:0ACP) -> co2 c CO2 CO2 + ACP c Acyl carrier protein + 3omrsACP c 3-Oxotetradecanoyl-[acyl-carrier protein] | cytosol | 2.3.1.86 | WP_002949773 or WP_011680782 | -
h c+octeACP c+pi c→ACP c+ocdceap c | pi c Phosphate + h c H+ + octeACP c Cis-octadec-11-enoyl-[acyl-carrier protein] (n-C18:1) -> ACP c Acyl carrier protein + ocdceap c Octadecanoyl-phosphate (n-C18:1) | cytosol | - | WP_011680588 | -
glyc3p c+ocdceap c→1odec11eg3p c+h c+pi c | glyc3p c Glycerol 3-phosphate + ocdceap c Octadecanoyl-phosphate (n-C18:1) -> pi c Phosphate + h c H+ + 1odec11eg3p c 1-octadec-11-enoyl-sn-glycerol 3-phosphate | cytosol | - | WP_002950167 | -
co2 c+h2o c⇌h c+hco3 c | co2 c CO2 CO2 + h2o c H2O H2O <-> h c H+ + hco3 c Bicarbonate | cytosol | 4.2.1.1 | WP_002947059 | -
etoh c+nad c⇌acald c+h c+nadh c | etoh c Ethanol + nad c Nicotinamide adenine dinucleotide <-> acald c Acetaldehyde + h c H+ + nadh c Nicotinamide adenine dinucleotide - reduced | cytosol | 1.1.1.71, 1.1.1.1 | WP_011681096 | -
26dap M c+h c→co2 c+lys L c | h c H+ + 26dap M c Meso-2,6-Diaminoheptanedioate -> co2 c CO2 CO2 + lys L c L-Lysine | cytosol | 4.1.1.20 | WP_014621132 | -
atp c+lys L c+trnalys c→amp c+lystrna c+ppi c | trnalys c TRNA(Lys) + lys L c L-Lysine + atp c ATP C10H12N5O13P3 -> amp c AMP C10H12N5O7P + ppi c Diphosphate + lystrna c L-Lysine-tRNA (Lys) | cytosol | 6.1.1.6 | WP_011680974 | -
atp c+lys L c+uamag c→adp c+2.0h c+pi c+uAgl c | lys L c L-Lysine + atp c ATP C10H12N5O13P3 + uamag c UDP-N-acetylmuramoyl-L-alanyl-D-glutamate -> pi c Phosphate + adp c ADP C10H12N5O10P2 + 2 h c H+ + uAgl c UDP-N-acetylmuramoyl-L-alanyl-D-glutamyl-L-lysine | cytosol | - | WP_014621170 or WP_023909743 | -
2.0h c+2.0h2o c+Ncbmpts c→hco3 c+nh4 c+ptrc c | 2 h c H+ + Ncbmpts c N-Carbamoylputrescine + 2 h2o c H2O H2O -> ptrc c Putrescine + nh4 c Ammonium + hco3 c Bicarbonate | cytosol | - | WP_011680824 | -
2.0atp c+gln L c+h2o c+hco3 c→2.0adp c+cbp c+glu L c+2.0h c+pi c | 2 atp c ATP C10H12N5O13P3 + h2o c H2O H2O + hco3 c Bicarbonate + gln L c L-Glutamine -> pi c Phosphate + 2 adp c ADP C10H12N5O10P2 + 2 h c H+ + glu L c L-Glutamate + cbp c Carbamoyl phosphate | cytosol | 6.3.5.5 | - | -
asp L c+cbp c→cbasp c+h c+pi c | asp L c L-Aspartate + cbp c Carbamoyl phosphate -> pi c Phosphate + h c H+ + cbasp c N-Carbamoyl-L-aspartate | cytosol | 2.1.3.2 | WP_002947266 | -
h c+pphn c→co2 c+h2o c+phpyr c | h c H+ + pphn c Prephenate -> phpyr c Phenylpyruvate + co2 c CO2 CO2 + h2o c H2O H2O | cytosol | 4.2.1.91, 4.2.1.51 | WP_014621372 | -
h c+hexACP c+malACP c→3ooctACP c+ACP c+co2 c | h c H+ + malACP c Malonyl-[acyl-carrier protein] + hexACP c Hexanoyl-ACP (n-C6:0ACP) -> co2 c CO2 CO2 + ACP c Acyl carrier protein + 3ooctACP c 3-Oxooctanoyl-[acyl-carrier protein] | cytosol | 2.3.1.86 | WP_002949773 or WP_011680782 | -
cpppg3 c+2.0h c+o2 c→2.0co2 c+2.0h2o c+pppg9 c | 2 h c H+ + cpppg3 c Coproporphyrinogen III + o2 c O2 O2 -> 2 co2 c CO2 CO2 + 2 h2o c H2O H2O + pppg9 c Protoporphyrinogen IX | cytosol | 1.3.3.3 | WP_014608434 | -
2.0h c+2.0nadh c+o2 c⇌2.0h2o c+2.0nad c | 2 h c H+ + 2 nadh c Nicotinamide adenine dinucleotide - reduced + o2 c O2 O2 -> 2 nad c Nicotinamide adenine dinucleotide + 2 h2o c H2O H2O | cytosol | - | WP_011681305 | - Closed in the default model.
h2o c+histd c+2.0nad c→3.0h c+his L c+2.0nadh c | histd c L-Histidinol + 2 nad c Nicotinamide adenine dinucleotide + h2o c H2O H2O -> 3 h c H+ + 2 nadh c Nicotinamide adenine dinucleotide - reduced + his L c L-Histidine | cytosol | 1.1.1.23 | WP_014621712 | -
h c+mercppyr c+nadh c⇌nad c+mercplac c | h c H+ + nadh c Nicotinamide adenine dinucleotide - reduced + mercppyr c Mercaptopyruvate <-> mercplac c 3-Mercaptolactate + nad c Nicotinamide adenine dinucleotide | cytosol | 1.1.1.27 | WP_014621369 or WP_014621732 | -
3pg c+nad c→3php c+h c+nadh c | nad c Nicotinamide adenine dinucleotide + 3pg c 3-Phospho-D-glycerate -> h c H+ + nadh c Nicotinamide adenine dinucleotide - reduced + 3php c 3-Phosphohydroxypyruvate | cytosol | 1.1.1.95 | WP_014621846 | -
ddcaACP c+h c+pi c→ACP c+ddcap c | pi c Phosphate + h c H+ + ddcaACP c Dodecanoyl-ACP (n-C12:0ACP) -> ACP c Acyl carrier protein + ddcap c Dodecanoly-phosphate (n-C12:0) | cytosol | - | WP_011680588 | -
ddcap c+glyc3p c→1ddecg3p c+h c+pi c | glyc3p c Glycerol 3-phosphate + ddcap c Dodecanoly-phosphate (n-C12:0) -> pi c Phosphate + 1ddecg3p c 1-dodecanoyl-sn-glycerol 3-phosphate + h c H+ | cytosol | - | WP_002950167 | -
pi c+xtsn c⇌r1p c+xan c | pi c Phosphate + xtsn c Xanthosine <-> r1p c Alpha-D-Ribose 1-phosphate + xan c Xanthine | cytosol | 2.4.2.1 | WP_014621642 | -
prpp c+xan c→ppi c+xmp c | prpp c 5-Phospho-alpha-D-ribose 1-diphosphate + xan c Xanthine -> ppi c Diphosphate + xmp c Xanthosine 5'-phosphate | cytosol | 2.4.2.8, 2.4.2.22 | WP_002948598 | -
atp c+gln L c+h2o c+xmp c→amp c+glu L c+gmp c+2.0h c+ppi c | atp c ATP C10H12N5O13P3 + h2o c H2O H2O + xmp c Xanthosine 5'-phosphate + gln L c L-Glutamine -> amp c AMP C10H12N5O7P + 2 h c H+ + gmp c GMP C10H12N5O8P + glu L c L-Glutamate + ppi c Diphosphate | cytosol | 6.3.5.2 | WP_014621519 | -
atp c+dhpt c+glu L c→adp c+dhf c+h c+pi c | dhpt c Dihydropteroate + glu L c L-Glutamate + atp c ATP C10H12N5O13P3 -> pi c Phosphate + adp c ADP C10H12N5O10P2 + h c H+ + dhf c 7,8-Dihydrofolate | cytosol | 6.3.2.17, 6.3.2.12 | WP_014621855 or WP_014608016 | -
pep c+skm5p c⇌3psme c+pi c | skm5p c Shikimate 5-phosphate + pep c Phosphoenolpyruvate <-> pi c Phosphate + 3psme c 5-O-(1-Carboxyvinyl)-3-phosphoshikimate | cytosol | 2.5.1.19 | WP_014621370 | -
3psme c→chor c+pi c | 3psme c 5-O-(1-Carboxyvinyl)-3-phosphoshikimate -> pi c Phosphate + chor c Chorismate | cytosol | 4.2.3.5 | WP_011225712 | -
chor c→pphn c | chor c Chorismate -> pphn c Prephenate | cytosol | 5.4.99.5 | WP_011226101 | -
chor c+gln L c→anth c+glu L c+h c+pyr c | chor c Chorismate + gln L c L-Glutamine -> anth c Anthranilate + h c H+ + glu L c L-Glutamate + pyr c Pyruvate | cytosol | 4.1.3.27 | - | -
anth c+prpp c→ppi c+pran c | anth c Anthranilate + prpp c 5-Phospho-alpha-D-ribose 1-diphosphate -> pran c N-(5-Phospho-D-ribosyl)anthranilate + ppi c Diphosphate | cytosol | 2.4.2.18 | WP_014621885 | -
pran c→2cpr5p c | pran c N-(5-Phospho-D-ribosyl)anthranilate -> 2cpr5p c 1-(2-Carboxyphenylamino)-1-deoxy-D-ribulose 5-phosphate | cytosol | 5.3.1.24 | WP_014608625 | -
glu L c+ohpb c⇌akg c+phthr c | glu L c L-Glutamate + ohpb c 2-Oxo-3-hydroxy-4-phosphobutanoate <-> akg c 2-Oxoglutarate + phthr c O-Phospho-4-hydroxy-L-threonine | cytosol | 2.6.1.52 | WP_011227455 | -
aspsa c+pyr c→23dhdp c+h c+2.0h2o c | aspsa c L-Aspartate 4-semialdehyde + pyr c Pyruvate -> 23dhdp c 2,3-Dihydrodipicolinate + h c H+ + 2 h2o c H2O H2O | cytosol | - | WP_014608458 | -
chor c+gln L c→4adcho c+glu L c | chor c Chorismate + gln L c L-Glutamine -> 4adcho c 4-amino-4-deoxychorismate + glu L c L-Glutamate | cytosol | 2.6.1.85 | WP_014608193 | -
4adcho c→4abz c+h c+pyr c | 4adcho c 4-amino-4-deoxychorismate -> h c H+ + 4abz c 4-Aminobenzoate + pyr c Pyruvate | cytosol | 4.1.3.38 | WP_014608193 | -
4abz c+6hmhptpp c→dhpt c+ppi c | 6hmhptpp c 6-hydroxymethyl-dihydropterin pyrophosphate + 4abz c 4-Aminobenzoate -> dhpt c Dihydropteroate + ppi c Diphosphate | cytosol | 2.5.1.15 | WP_002953386 | -
pi c+ppcoa c→coa c+ppap c | pi c Phosphate + ppcoa c Propanoyl-CoA -> ppap c Propanoyl phosphate + coa c Coenzyme A | cytosol | 2.3.1.8, 2.3.1.222 | WP_024703942 | -
adp c+ppap c⇌atp c+ppa c | adp c ADP C10H12N5O10P2 + ppap c Propanoyl phosphate <-> ppa c Propionate (n-C3:0) + atp c ATP C10H12N5O13P3 | cytosol | 2.7.2.15 | WP_014622001 | -
glycogen c+pi c→g1p c | pi c Phosphate + glycogen c Glycogen C6H10O5 -> g1p c D-Glucose 1-phosphate | cytosol | - | WP_014621576 | -
g1p c⇌g6p c | g1p c D-Glucose 1-phosphate <-> g6p c D-Glucose 6-phosphate | cytosol | 5.4.2.8, 5.4.2.5, 5.4.2.2 | WP_011226155 or WP_011681046 | -
g6p c→g6p B c | g6p c D-Glucose 6-phosphate -> g6p B c Beta D glucose 6 phosphate C6H11O9P | cytosol | 5.3.1.9, 5.1.3.15 | WP_014621107 | -
atp c+his L c+trnahis c→amp c+histrna c+ppi c | his L c L-Histidine + trnahis c TRNA(His) + atp c ATP C10H12N5O13P3 -> amp c AMP C10H12N5O7P + ppi c Diphosphate + histrna c L-Histidyl-tRNA(His) | cytosol | 6.1.1.21 | WP_011681741 | -
alaala c+atp c+uAgl c→adp c+pi c+uAgla c | alaala c D-Alanyl-D-alanine + uAgl c UDP-N-acetylmuramoyl-L-alanyl-D-glutamyl-L-lysine + atp c ATP C10H12N5O13P3 -> pi c Phosphate + adp c ADP C10H12N5O10P2 + uAgla c UDP-N-acetylmuramoyl-L-alanyl-D-glutamyl-L-lysyl-D-alanyl-D-alanine | cytosol | 6.3.2.10 | WP_014608619 | -
udcpp c+uAgla c→ump c+uaAgla c | udcpp c Undecaprenyl phosphate + uAgla c UDP-N-acetylmuramoyl-L-alanyl-D-glutamyl-L-lysyl-D-alanyl-D-alanine -> ump c UMP C9H11N2O9P + uaAgla c Undecaprenyl-diphospho-N-acetylmuramoyl-L-alanyl-D-glutamyl-L-lysyl-D-alanyl-D-alanine | cytosol | 2.7.8.13 | WP_011227524 | -
uacgam c+uaAgla c→h c+udp c+uaaAgla c | uacgam c UDP-N-acetyl-D-glucosamine + uaAgla c Undecaprenyl-diphospho-N-acetylmuramoyl-L-alanyl-D-glutamyl-L-lysyl-D-alanyl-D-alanine -> h c H+ + uaaAgla c Undecaprenyl-diphospho-N-acetylmuramoyl-(N-acetylglucosamine)-L-alanyl-D-glutamyl-L-lysyl-D-alanyl-D-alanine + udp c UDP C9H11N2O12P2 | cytosol | 2.4.1.227 | WP_002946385 | -
uaaAgla c→udcpdp c+PG c | uaaAgla c Undecaprenyl-diphospho-N-acetylmuramoyl-(N-acetylglucosamine)-L-alanyl-D-glutamyl-L-lysyl-D-alanyl-D-alanine -> udcpdp c Undecaprenyl diphosphate + PG c Peptidoglycan | cytosol | - | - | -
h2o c+udcpdp c→h c+pi c+udcpp c | udcpdp c Undecaprenyl diphosphate + h2o c H2O H2O -> pi c Phosphate + h c H+ + udcpp c Undecaprenyl phosphate | cytosol | - | WP_014621086 | -
udcpp c+udpLa4fn c→uLa4fn c+udp c | udcpp c Undecaprenyl phosphate + udpLa4fn c Uridine 5''-diphospho-{beta}-4-deoxy-4-formamido-L-arabinose -> uLa4fn c Undecaprenyl phosphate-4-amino-4-formyl-L-arabinose + udp c UDP C9H11N2O12P2 | cytosol | - | WP_014621824 | -
trdrd c+udp c→dudp c+h2o c+trdox c | udp c UDP C9H11N2O12P2 + trdrd c Reduced thioredoxin -> dudp c DUDP C9H11N2O11P2 + trdox c Oxidized thioredoxin + h2o c H2O H2O | cytosol | 1.17.4.1 | - | -
uacgam c+udcpp c→ump c+unaga c | udcpp c Undecaprenyl phosphate + uacgam c UDP-N-acetyl-D-glucosamine -> unaga c Undecaprenyl diphospho N-acetyl-glucosamine + ump c UMP C9H11N2O9P | cytosol | - | WP_014621088 | -
udcpp c+ugmda c→uagmda c+ump c | udcpp c Undecaprenyl phosphate + ugmda c UDP-N-acetylmuramoyl-L-alanyl-D-glutamyl-meso-2,6-diaminopimeloyl-D-alanyl-D-alanine -> uagmda c Undecaprenyl-diphospho-N-acetylmuramoyl-L-alanyl-D-glutamyl-meso-2,6-diaminopimeloyl-D-alanyl-D-alanine + ump c UMP C9H11N2O9P | cytosol | 2.7.8.13 | WP_011227524 | -
uacgam c+uagmda c→h c+uaagmda c+udp c | uacgam c UDP-N-acetyl-D-glucosamine + uagmda c Undecaprenyl-diphospho-N-acetylmuramoyl-L-alanyl-D-glutamyl-meso-2,6-diaminopimeloyl-D-alanyl-D-alanine -> uaagmda c Undecaprenyl-diphospho-N-acetylmuramoyl-(N-acetylglucosamine)-L-ala-D-glu-meso-2,6-diaminopimeloyl-D-ala-D-ala + h c H+ + udp c UDP C9H11N2O12P2 | cytosol | 2.4.1.227 | WP_002946385 | -
h2o c+hisp c→histd c+pi c | hisp c L-Histidinol phosphate + h2o c H2O H2O -> pi c Phosphate + histd c L-Histidinol | cytosol | 3.1.3.15 | WP_011681130 | -
h2o c+met L c→2obut c+nh4 c+ch4s c | met L c L-Methionine + h2o c H2O H2O -> 2obut c 2-Oxobutanoate + nh4 c Ammonium + ch4s c Methanethiol CH4S | cytosol | 4.4.1.11 | WP_011681066 or WP_002946733 or WP_014621566 | -
atp c+met L c+trnamet c→amp c+mettrna c+ppi c | met L c L-Methionine + atp c ATP C10H12N5O13P3 + trnamet c TRNA(Met) -> amp c AMP C10H12N5O7P + ppi c Diphosphate + mettrna c L-Methionyl-tRNA (Met) | cytosol | 6.1.1.10 | WP_011226921 | -
10fthf c+mettrna c→fmettrna c+h c+thf c | mettrna c L-Methionyl-tRNA (Met) + 10fthf c 10-Formyltetrahydrofolate -> h c H+ + thf c 5,6,7,8-Tetrahydrofolate + fmettrna c N-Formylmethionyl-tRNA | cytosol | 2.1.2.9 | WP_014608534 | -
ser L c+thf c⇌gly c+h2o c+mlthf c | thf c 5,6,7,8-Tetrahydrofolate + ser L c L-Serine <-> gly c Glycine + mlthf c 5,10-Methylenetetrahydrofolate + h2o c H2O H2O | cytosol | 2.1.2.1 | WP_014621428 or WP_014621426 | -
atp c+gly c+trnagly c→amp c+glytrna c+ppi c | gly c Glycine + trnagly c TRNA(Gly) + atp c ATP C10H12N5O13P3 -> amp c AMP C10H12N5O7P + ppi c Diphosphate + glytrna c Glycyl-tRNA(Gly) | cytosol | 6.1.1.14 | - | -
atp c+for c+thf c→10fthf c+adp c+pi c | for c Formate + thf c 5,6,7,8-Tetrahydrofolate + atp c ATP C10H12N5O13P3 -> pi c Phosphate + adp c ADP C10H12N5O10P2 + 10fthf c 10-Formyltetrahydrofolate | cytosol | 6.3.4.3 | WP_014621438 | -
sbzcoa c→coa c+dhna c | sbzcoa c O-Succinylbenzoyl-CoA -> dhna c 1,4-Dihydroxy-2-naphthoate + coa c Coenzyme A | cytosol | 4.1.3.36 | WP_002949770 | -
r5p c⇌ru5p D c | r5p c Alpha-D-Ribose 5-phosphate <-> ru5p D c D-Ribulose 5-phosphate | cytosol | 5.3.1.6 | WP_002950867 | -
ru5p D c⇌xu5p D c | ru5p D c D-Ribulose 5-phosphate <-> xu5p D c D-Xylulose 5-phosphate | cytosol | 5.1.3.1 | WP_002946609 | -
atp c+for c+gar c→adp c+fgam c+h c+pi c | for c Formate + gar c N1-(5-Phospho-D-ribosyl)glycinamide + atp c ATP C10H12N5O13P3 -> pi c Phosphate + adp c ADP C10H12N5O10P2 + h c H+ + fgam c N2-Formyl-N1-(5-phospho-D-ribosyl)glycinamide | cytosol | - | WP_011225271 | -
atp c+cys L c+trnacys c→amp c+cystrna c+ppi c | trnacys c TRNA(Cys) + atp c ATP C10H12N5O13P3 + cys L c L-Cysteine -> amp c AMP C10H12N5O7P + cystrna c L-Cysteinyl-tRNA(Cys) + ppi c Diphosphate | cytosol | 6.1.1.15, 6.1.1.16 | WP_014621037 | -
cys L c+h2o c→h2s c+nh4 c+pyr c | cys L c L-Cysteine + h2o c H2O H2O -> pyr c Pyruvate + h2s c Hydrogen sulfide + nh4 c Ammonium | cytosol | 4.4.1.8, 4.4.1.1, 4.4.1.28 | WP_011681066 or WP_002946733 or WP_014621566 | -
cys L c+suchms c→cyst L c+h c+succ c | suchms c O-Succinyl-L-homoserine + cys L c L-Cysteine -> h c H+ + cyst L c L-Cystathionine + succ c Succinate | cytosol | 2.5.1.48 | WP_011681066 or WP_002946733 or WP_014621566 | -
cyst L c+h2o c→2obut c+cys L c+nh4 c | cyst L c L-Cystathionine + h2o c H2O H2O -> 2obut c 2-Oxobutanoate + cys L c L-Cysteine + nh4 c Ammonium | cytosol | 4.4.1.1 | WP_011681066 or WP_002946733 or WP_014621566 | -
cdpdhdecg c+glyc3p c→cmp c+h c+pgp160 c | cdpdhdecg c CDP-1,2-dihexadecanoylglycerol + glyc3p c Glycerol 3-phosphate -> h c H+ + cmp c CMP C9H12N3O8P + pgp160 c Phosphatidylglycerophosphate (dihexadecanoyl, n-C16:0) | cytosol | 2.7.8.5 | WP_002947777 | -
cdpdhdec9eg c+glyc3p c→cmp c+h c+pgp161 c | cdpdhdec9eg c CDP-1,2-dihexadec-9-enoylglycerol + glyc3p c Glycerol 3-phosphate -> h c H+ + cmp c CMP C9H12N3O8P + pgp161 c Phosphatidylglycerophosphate (dihexadec-9-enoyl, n-C16:1) | cytosol | 2.7.8.5 | WP_002947777 | -
cdpdtdec7eg c+glyc3p c→cmp c+h c+pgp141 c | glyc3p c Glycerol 3-phosphate + cdpdtdec7eg c CDP-1,2-ditetradec-7-enoylglycerol -> h c H+ + cmp c CMP C9H12N3O8P + pgp141 c Phosphatidylglycerophosphate (ditetradec-7-enoyl, n-C14:1) | cytosol | - | WP_002947777 | -
cdpdtdecg c+glyc3p c→cmp c+h c+pgp140 c | cdpdtdecg c CDP-1,2-ditetradecanoylglycerol + glyc3p c Glycerol 3-phosphate -> h c H+ + cmp c CMP C9H12N3O8P + pgp140 c Phosphatidylglycerophosphate (ditetradecanoyl, n-C14:0) | cytosol | - | WP_002947777 | -
glyc3p c+ttdcap c→1tdecg3p c+h c+pi c | glyc3p c Glycerol 3-phosphate + ttdcap c Tetradecanoyl-phosphate (n-C14:0) -> pi c Phosphate + h c H+ + 1tdecg3p c 1-tetradecanoyl-sn-glycerol 3-phosphate | cytosol | - | WP_002950167 | -
cdpdodec11eg c+glyc3p c→cmp c+h c+pgp181 c | glyc3p c Glycerol 3-phosphate + cdpdodec11eg c CDP-1,2-dioctadec-11-enoylglycerol -> pgp181 c Phosphatidylglycerophosphate (dioctadec-11-enoyl, n-C18:1) + h c H+ + cmp c CMP C9H12N3O8P | cytosol | 2.7.8.5 | WP_002947777 | -
cdpdodecg c+glyc3p c→cmp c+h c+pgp180 c | glyc3p c Glycerol 3-phosphate + cdpdodecg c CDP-1,2-dioctadecanoylglycerol -> h c H+ + cmp c CMP C9H12N3O8P + pgp180 c Phosphatidylglycerophosphate (dioctadecanoyl, n-C18:0) | cytosol | 2.7.8.5 | WP_002947777 | -
gam1p c⇌gam6p c | gam1p c D-Glucosamine 1-phosphate <-> gam6p c D-Glucosamine 6-phosphate | cytosol | 5.4.2.10 | WP_011226155 | -
gln L c+h2o c+prpp c→glu L c+ppi c+pram c | prpp c 5-Phospho-alpha-D-ribose 1-diphosphate + h2o c H2O H2O + gln L c L-Glutamine -> glu L c L-Glutamate + ppi c Diphosphate + pram c 5-Phospho-beta-D-ribosylamine | cytosol | 2.4.2.14 | WP_011680591 | -
gln L c+prlp c→aicar c+eig3p c+glu L c+h c | prlp c 5-[(5-phospho-1-deoxyribulos-1-ylamino)methylideneamino]-1-(5-phosphoribosyl)imidazole-4-carboxamide + gln L c L-Glutamine -> aicar c 5-Amino-1-(5-Phospho-D-ribosyl)imidazole-4-carboxamide + h c H+ + glu L c L-Glutamate + eig3p c D-erythro-1-(Imidazol-4-yl)glycerol 3-phosphate | cytosol | - | - | -
eig3p c→h2o c+imacp c | eig3p c D-erythro-1-(Imidazol-4-yl)glycerol 3-phosphate -> imacp c 3-(Imidazol-4-yl)-2-oxopropyl phosphate + h2o c H2O H2O | cytosol | 4.2.1.19 | WP_014608422 | -
adp c+trdrd c→dadp c+h2o c+trdox c | adp c ADP C10H12N5O10P2 + trdrd c Reduced thioredoxin -> trdox c Oxidized thioredoxin + dadp c DADP C10H12N5O9P2 + h2o c H2O H2O | cytosol | 1.17.4.1 | - | -
gdp c+trdrd c→dgdp c+h2o c+trdox c | gdp c GDP C10H12N5O11P2 + trdrd c Reduced thioredoxin -> trdox c Oxidized thioredoxin + dgdp c DGDP C10H12N5O10P2 + h2o c H2O H2O | cytosol | 1.17.4.1 | - | -
atp c+dgdp c⇌adp c+dgtp c | dgdp c DGDP C10H12N5O10P2 + atp c ATP C10H12N5O13P3 <-> adp c ADP C10H12N5O10P2 + dgtp c DGTP C10H12N5O13P3 | cytosol | 2.7.4.6 | WP_002947909 | -